Organism: Escherichia coli O157:H7
Category: Metabolite Pathway / Metabolic

Description
Phospholipids are membrane components in E. coli. The major phospholipids of E. coli are phosphatidylethanolamine, phosphatidylglycerol, and cardiolipin. All phospholipids contain sn-glycerol-3-phosphate esterified with fatty acids at the sn-1 and sn-2 positions. The reaction starts from a glycerone phosphate (dihydroxyacetone phosphate) produced in glycolysis. The glycerone phosphate is transformed into an sn-glycerol 3-phosphate (glycerol 3 phosphate) by NADPH-driven glycerol-3-phosphate dehydrogenase. sn-Glycerol 3-phosphate is transformed to a 1-acyl-sn-glycerol 3-phosphate (lysophosphatidic acid). This can be achieved by an sn-glycerol-3-phosphate acyltransferase that interacts either with a long-chain acyl-CoA or with an acyl-[acp]. The 1-acyl-sn-glycerol 3-phosphate is transformed into a 1,2-diacyl-sn-glycerol 3-phosphate (phosphatidic acid) through a 1-acylglycerol-3-phosphate O-acyltransferase. This compound is then converted into a CPD-diacylglycerol through a CTP phosphatidate cytididyltransferase. CPD-diacylglycerol can be transformed either into an L-1-phosphatidylserine or an L-1-phosphatidylglycerol-phosphate through a phosphatidylserine synthase or a phosphatidylglycerophosphate synthase, respectively. The L-1-phosphatidylserine transforms into L-1-phosphatidylethanolamine through a phosphatidylserine decarboxylase. On the other hand, L-1-phosphatidylglycerol-phosphate gets transformed into an L-1-phosphatidyl-glycerol through a phosphatidylglycerophosphatase. These 2 products combine to produce a cardiolipin and an ethanolamine. The L-1 phosphatidyl-glycerol can also interact with cardiolipin synthase resulting in a glycerol and a cardiolipin.

References
PMID 8041620, PMID 9278503, PMID 16738553, PMID 10074094, PMID 6251087, PMID 6997313, PMID 1557036, PMID 2995358, PMID 2002065, PMID 9205837, PMID 3042771, PMID 7610040, PMID 3003065, PMID 8195097, PMID 9097040, PMID 2846511, PMID 8940025

Pathway: Cardiolipin Biosynthesis CL(P-16:0e/18:2(9Z,12Z)/P-16:0e/18:2(9Z,12Z)) (SMP0672571)